One subsystem of KBase model GCF_000183745.1, a genome-scale metabolic model of Oceanithermus profundus DSM 14977: 3 reactions and 3 genes.
The model file names no subsystems; reactions are grouped by the subsystem or pathway that their identifiers have in BiGG, VMH, KEGG or MetaCyc, so a group may be only a fragment of its pathway.

reaction | equation | compartment | EC | gene rule | PMID
ATP:D-fructose-6-phosphate 1-phosphotransferase | ATP + D-fructose-6-phosphate <=> ADP + H+ + D-fructose-1,6-bisphosphate | cytosol | 2.7.1.11 | OCEPR_RS08555 | -
D-Fructose-1,6-bisphosphate 1-phosphohydrolase | H2O + D-fructose-1,6-bisphosphate => Phosphate + D-fructose-6-phosphate | cytosol | 3.1.3.11 | OCEPR_RS06575 | -
D-fructose-1,6-bisphosphate D-glyceraldehyde-3-phosphate-lyase (glycerone-phosphate-forming) | D-fructose-1,6-bisphosphate <=> Glycerone-phosphate + Glyceraldehyde3-phosphate | cytosol | 4.1.2.13 | OCEPR_RS02250 | -

Genes: OCEPR_RS08555, OCEPR_RS06575, OCEPR_RS02250

Subsystem: Methane metabolism